Eggerthella_lenta_ATCC_25559 (turnbaughlab/2022_Elenta_metabolicReconstructions): Reactions with no subsystem
Organism: Eggerthella lenta
40 reactions and 124 genes.

reaction | equation | compartment | EC | gene rule | PMID
ATPS4: ATP synthase (four protons for one ATP) | ADP [cytosol] + 4 H+ [extracellular space] + phosphate [cytosol] → ATP [cytosol] + H2O [cytosol] + 3 H+ [cytosol] | several | - | (Eggerthella_lenta_ATCC25559.CDS.2102 or Eggerthella_lenta_ATCC25559.CDS.2102_CDS) and (Eggerthella_lenta_ATCC25559.CDS.2103_CDS or Eggerthella_lenta_ATCC25559.CDS.2103) and unknown genes and (Eggerthella_lenta_ATCC25559.CDS.2099 or Eggerthella_lenta_ATCC25559.CDS.2099_CDS) and unknown gene and (Eggerthella_lenta_ATCC25559.CDS.2100 or Eggerthella_lenta_ATCC25559.CDS.2100_CDS) and unknown gene and (Eggerthella_lenta_ATCC25559.CDS.2101_CDS or Eggerthella_lenta_ATCC25559.CDS.2101) | -
CYTBD: cytochrome oxidase bd (ubiquinol-8: 2 protons) | 2 H+ [cytosol] + 0.5 O2 [cytosol] + Ubiquinol-8 [cytosol] → H2O [cytosol] + 2 H+ [extracellular space] + Ubiquinone-8 [cytosol] | several | - | ((Eggerthella_lenta_ATCC25559.CDS.2340_CDS or Eggerthella_lenta_ATCC25559.CDS.2340) and (Eggerthella_lenta_ATCC25559.CDS.2339_CDS or Eggerthella_lenta_ATCC25559.CDS.2339)) or unknown genes and (Eggerthella_lenta_ATCC25559.CDS.1799 or Eggerthella_lenta_ATCC25559.CDS.1799_CDS or Eggerthella_lenta_ATCC25559.CDS.487 or Eggerthella_lenta_ATCC25559.CDS.886_CDS or Eggerthella_lenta_ATCC25559.CDS.879 or Eggerthella_lenta_ATCC25559.CDS.487_CDS or Eggerthella_lenta_ATCC25559.CDS.879_CDS or Eggerthella_lenta_ATCC25559.CDS.886) and unknown gene and (Eggerthella_lenta_ATCC25559.CDS.880_CDS or Eggerthella_lenta_ATCC25559.CDS.1800 or Eggerthella_lenta_ATCC25559.CDS.488 or Eggerthella_lenta_ATCC25559.CDS.488_CDS or Eggerthella_lenta_ATCC25559.CDS.1794_CDS or Eggerthella_lenta_ATCC25559.CDS.880 or Eggerthella_lenta_ATCC25559.CDS.1794 or Eggerthella_lenta_ATCC25559.CDS.869 or Eggerthella_lenta_ATCC25559.CDS.1800_CDS or Eggerthella_lenta_ATCC25559.CDS.869_CDS) and unknown gene) | -
CYTBD2: cytochrome oxidase bd (menaquinol-8: 2 protons) | 2 H+ [cytosol] + Menaquinol 8 [cytosol] + 0.5 O2 [cytosol] → H2O [cytosol] + 2 H+ [extracellular space] + Menaquinone 8 [cytosol] | several | - | (Eggerthella_lenta_ATCC25559.CDS.2340_CDS or Eggerthella_lenta_ATCC25559.CDS.2340) or (Eggerthella_lenta_ATCC25559.CDS.2339_CDS or Eggerthella_lenta_ATCC25559.CDS.2339) | -
bio1 | 0.0030965 10-Formyltetrahydrofolate + 0.0030965 2-Demethylmenaquinone 8 + 0.0030965 5-Methyltetrahydrofolate + 0.0030965 acyl carrier protein + 0.025011 Peptidoglycan polymer (n subunits) + 0.0030965 Adenosylcobalamin + 0.42793 L-alanine + 0.0030965 S-Adenosyl-L-methionine + 0.2467 L-arginine + 0.20083 L-asparagine + 0.20083 L-aspartate + 40.1102 ATP + 0.0030965 calcium(2+) + 0.0030965 Chloride + 0.010648 cardiolipin (tetraoctadecanoyl, n-C18:0) + 0.010648 cardiolipin (14-methyl-hexadecanoyl, anteiso-C17) + 0.010648 cardiolipin (15-methyl-hexadecanoyl, iso-C17) + 0.0030965 CoA + 0.0030965 Co2+ + 0.084104 CTP + 0.001 Cu2+ + 0.076147 L-cysteine + 0.011475 dATP + 0.020561 dCTP + 0.020561 dGTP + DNA replication + 0.011475 dTTP + 0.001 FAD + 0.0030965 Fe2+ + 0.0030965 Fe3+ + 1e-05 Folate + 0.21909 L-glutamine + 0.21909 L-glutamate + 0.50987 Glycine + 0.001806 glycerol teichoic acid (n=45), linked, unsubstituted + 0.001806 glycerol teichoic acid (n=45), linked, D-ala substituted + 0.001806 glycerol teichoic acid (n=45), linked, glucose substituted + 0.0030965 Reduced glutathione + 0.13541 GTP + 35.5403 H2O + 0.079264 L-histidine + 0.2418 L-isoleucine + 0.0030965 potassium + 0.37539 L-leucine + 0.28544 L-lysine + 0.1278 L-methionine + 0.0030965 magnesium + 0.0030965 Mn2+ + 0.0030965 Menaquinone 8 + 0.0030965 NAD+ + 0.0030965 NADP+ + 0.010648 phosphatidylethanolamine (dioctadecanoyl, n-C18:0) + 0.010648 Phosphatidylethanolamine (14-methyl-hexadecanoyl, anteiso-C17) + 0.010648 Phosphatidylethanolamine (15-methyl-hexadecanoyl, iso-C17) + 0.010648 Phosphatidylglycerol (dioctadecanoyl, n-C18:0) + 0.010648 Phosphatidylglycerol (14-methyl-hexadecanoyl, anteiso-C17) + 0.010648 Phosphatidylglycerol (15-methyl-hexadecanoyl, iso-C17) + 0.15452 L-phenylalanine + 0.0030965 Protoheme + 0.18435 L-proline + Protein biosynthesis + 0.0030965 Putrescine + 0.0030965 Pyridoxal 5-phosphate + 0.0030965 Ubiquinone-8 + 5e-05 Riboflavin + RNA transcription + 0.17946 L-serine + 0.0030965 Siroheme + 0.0030965 sulfate + 0.001885 minor teichoic acid (acetylgalactosamine glucose phosphate, n=30) + 0.001806 teichuronic acid (GlcA + GalNac, 45 repeating unit) + 0.001 5,6,7,8-Tetrahydrofolate + 0.0030965 Thiamine diphosphate + 0.21107 L-threonine + 0.047202 L-tryptophan + 0.12068 L-tyrosine + 0.025011 Undecaprenyl diphosphate + 0.001806 UDP-D-glucuronate + 0.090832 UTP + 0.35223 L-valine → 0.025011 Peptidoglycan polymer (n-1 subunits) + 40 ADP + 0.0030965 apoprotein + Produced biomass + 0.0030965 Cobinamide + 0.0030965 5,6-Dimethylbenzimidazole + 40 H+ + 39.9969 phosphate + 0.48459 Diphosphate | cytosol | - | - | -
DMSOR1: Dimethyl sulfoxide reductase (Menaquinol 8) | Dimethyl sulfoxide + Menaquinol 8 → Dimethyl sulfide + H2O + Menaquinone 8 | cytosol | - | (Eggerthella_lenta_ATCC25559.CDS.3381 or Eggerthella_lenta_ATCC25559.CDS.2159 or Eggerthella_lenta_ATCC25559.CDS.989 or Eggerthella_lenta_ATCC25559.CDS.3371 or Eggerthella_lenta_ATCC25559.CDS.2187_CDS or Eggerthella_lenta_ATCC25559.CDS.3188_CDS or Eggerthella_lenta_ATCC25559.CDS.3188 or Eggerthella_lenta_ATCC25559.CDS.1022 or Eggerthella_lenta_ATCC25559.CDS.3376_CDS or Eggerthella_lenta_ATCC25559.CDS.1890_CDS or Eggerthella_lenta_ATCC25559.CDS.2779_CDS or Eggerthella_lenta_ATCC25559.CDS.1587_CDS or Eggerthella_lenta_ATCC25559.CDS.1268_CDS or Eggerthella_lenta_ATCC25559.CDS.2159_CDS or Eggerthella_lenta_ATCC25559.CDS.3372 or Eggerthella_lenta_ATCC25559.CDS.3360 or Eggerthella_lenta_ATCC25559.CDS.2812_CDS or Eggerthella_lenta_ATCC25559.CDS.2812 or Eggerthella_lenta_ATCC25559.CDS.1587 or Eggerthella_lenta_ATCC25559.CDS.2779 or Eggerthella_lenta_ATCC25559.CDS.3376 or Eggerthella_lenta_ATCC25559.CDS.1268 or Eggerthella_lenta_ATCC25559.CDS.1022_CDS or Eggerthella_lenta_ATCC25559.CDS.3381_CDS or Eggerthella_lenta_ATCC25559.CDS.3372_CDS or Eggerthella_lenta_ATCC25559.CDS.2934_CDS or Eggerthella_lenta_ATCC25559.CDS.3371_CDS or Eggerthella_lenta_ATCC25559.CDS.3377_CDS or Eggerthella_lenta_ATCC25559.CDS.1890 or Eggerthella_lenta_ATCC25559.CDS.2810_CDS or Eggerthella_lenta_ATCC25559.CDS.3360_CDS or Eggerthella_lenta_ATCC25559.CDS.3367 or Eggerthella_lenta_ATCC25559.CDS.989_CDS or Eggerthella_lenta_ATCC25559.CDS.2934 or Eggerthella_lenta_ATCC25559.CDS.2187 or Eggerthella_lenta_ATCC25559.CDS.2810 or Eggerthella_lenta_ATCC25559.CDS.3367_CDS or Eggerthella_lenta_ATCC25559.CDS.3377) and (Eggerthella_lenta_ATCC25559.CDS.3311_CDS or Eggerthella_lenta_ATCC25559.CDS.2135_CDS or Eggerthella_lenta_ATCC25559.CDS.1907 or Eggerthella_lenta_ATCC25559.CDS.1907_CDS or Eggerthella_lenta_ATCC25559.CDS.2184_CDS or Eggerthella_lenta_ATCC25559.CDS.2816_CDS or Eggerthella_lenta_ATCC25559.CDS.1892 or Eggerthella_lenta_ATCC25559.CDS.2184 or Eggerthella_lenta_ATCC25559.CDS.2135 or Eggerthella_lenta_ATCC25559.CDS.3311 or Eggerthella_lenta_ATCC25559.CDS.985 or Eggerthella_lenta_ATCC25559.CDS.1590_CDS or Eggerthella_lenta_ATCC25559.CDS.985_CDS or Eggerthella_lenta_ATCC25559.CDS.2816 or Eggerthella_lenta_ATCC25559.CDS.1590 or Eggerthella_lenta_ATCC25559.CDS.1892_CDS) and (Eggerthella_lenta_ATCC25559.CDS.1589_CDS or Eggerthella_lenta_ATCC25559.CDS.1891 or Eggerthella_lenta_ATCC25559.CDS.2134 or Eggerthella_lenta_ATCC25559.CDS.2185 or Eggerthella_lenta_ATCC25559.CDS.3098 or Eggerthella_lenta_ATCC25559.CDS.3310 or Eggerthella_lenta_ATCC25559.CDS.986 or Eggerthella_lenta_ATCC25559.CDS.2186_CDS or Eggerthella_lenta_ATCC25559.CDS.1906 or Eggerthella_lenta_ATCC25559.CDS.2185_CDS or Eggerthella_lenta_ATCC25559.CDS.987_CDS or Eggerthella_lenta_ATCC25559.CDS.1906_CDS or Eggerthella_lenta_ATCC25559.CDS.3098_CDS or Eggerthella_lenta_ATCC25559.CDS.2815 or Eggerthella_lenta_ATCC25559.CDS.2814 or Eggerthella_lenta_ATCC25559.CDS.987 or Eggerthella_lenta_ATCC25559.CDS.127_CDS or Eggerthella_lenta_ATCC25559.CDS.2186 or Eggerthella_lenta_ATCC25559.CDS.2134_CDS or Eggerthella_lenta_ATCC25559.CDS.2815_CDS or Eggerthella_lenta_ATCC25559.CDS.986_CDS or Eggerthella_lenta_ATCC25559.CDS.1589 or Eggerthella_lenta_ATCC25559.CDS.2814_CDS or Eggerthella_lenta_ATCC25559.CDS.1891_CDS or Eggerthella_lenta_ATCC25559.CDS.127 or Eggerthella_lenta_ATCC25559.CDS.3310_CDS) | -
DMSOR2: Dimethyl sulfoxide reductase (Demethylmenaquinol 8) | 2-Demethylmenaquinol 8 + Dimethyl sulfoxide → 2-Demethylmenaquinone 8 + Dimethyl sulfide + H2O | cytosol | - | (Eggerthella_lenta_ATCC25559.CDS.2816 or Eggerthella_lenta_ATCC25559.CDS.985_CDS or Eggerthella_lenta_ATCC25559.CDS.1590_CDS or Eggerthella_lenta_ATCC25559.CDS.1892_CDS or Eggerthella_lenta_ATCC25559.CDS.1590 or Eggerthella_lenta_ATCC25559.CDS.2816_CDS or Eggerthella_lenta_ATCC25559.CDS.2184_CDS or Eggerthella_lenta_ATCC25559.CDS.1907_CDS or Eggerthella_lenta_ATCC25559.CDS.1907 or Eggerthella_lenta_ATCC25559.CDS.2135_CDS or Eggerthella_lenta_ATCC25559.CDS.3311_CDS or Eggerthella_lenta_ATCC25559.CDS.985 or Eggerthella_lenta_ATCC25559.CDS.3311 or Eggerthella_lenta_ATCC25559.CDS.2135 or Eggerthella_lenta_ATCC25559.CDS.2184 or Eggerthella_lenta_ATCC25559.CDS.1892) and (Eggerthella_lenta_ATCC25559.CDS.127 or Eggerthella_lenta_ATCC25559.CDS.2814_CDS or Eggerthella_lenta_ATCC25559.CDS.1891_CDS or Eggerthella_lenta_ATCC25559.CDS.3310_CDS or Eggerthella_lenta_ATCC25559.CDS.2134_CDS or Eggerthella_lenta_ATCC25559.CDS.2815_CDS or Eggerthella_lenta_ATCC25559.CDS.986_CDS or Eggerthella_lenta_ATCC25559.CDS.1589 or Eggerthella_lenta_ATCC25559.CDS.2186 or Eggerthella_lenta_ATCC25559.CDS.2815 or Eggerthella_lenta_ATCC25559.CDS.2814 or Eggerthella_lenta_ATCC25559.CDS.987 or Eggerthella_lenta_ATCC25559.CDS.127_CDS or Eggerthella_lenta_ATCC25559.CDS.3098_CDS or Eggerthella_lenta_ATCC25559.CDS.2185_CDS or Eggerthella_lenta_ATCC25559.CDS.987_CDS or Eggerthella_lenta_ATCC25559.CDS.1906_CDS or Eggerthella_lenta_ATCC25559.CDS.2186_CDS or Eggerthella_lenta_ATCC25559.CDS.986 or Eggerthella_lenta_ATCC25559.CDS.1906 or Eggerthella_lenta_ATCC25559.CDS.1589_CDS or Eggerthella_lenta_ATCC25559.CDS.2134 or Eggerthella_lenta_ATCC25559.CDS.1891 or Eggerthella_lenta_ATCC25559.CDS.2185 or Eggerthella_lenta_ATCC25559.CDS.3098 or Eggerthella_lenta_ATCC25559.CDS.3310) and (Eggerthella_lenta_ATCC25559.CDS.2187 or Eggerthella_lenta_ATCC25559.CDS.2934 or Eggerthella_lenta_ATCC25559.CDS.989_CDS or Eggerthella_lenta_ATCC25559.CDS.3360_CDS or Eggerthella_lenta_ATCC25559.CDS.3367 or Eggerthella_lenta_ATCC25559.CDS.2810_CDS or Eggerthella_lenta_ATCC25559.CDS.3377_CDS or Eggerthella_lenta_ATCC25559.CDS.1890 or Eggerthella_lenta_ATCC25559.CDS.3377 or Eggerthella_lenta_ATCC25559.CDS.3367_CDS or Eggerthella_lenta_ATCC25559.CDS.2810 or Eggerthella_lenta_ATCC25559.CDS.1022_CDS or Eggerthella_lenta_ATCC25559.CDS.1268 or Eggerthella_lenta_ATCC25559.CDS.3376 or Eggerthella_lenta_ATCC25559.CDS.2779 or Eggerthella_lenta_ATCC25559.CDS.3371_CDS or Eggerthella_lenta_ATCC25559.CDS.2934_CDS or Eggerthella_lenta_ATCC25559.CDS.3372_CDS or Eggerthella_lenta_ATCC25559.CDS.3381_CDS or Eggerthella_lenta_ATCC25559.CDS.1587_CDS or Eggerthella_lenta_ATCC25559.CDS.2779_CDS or Eggerthella_lenta_ATCC25559.CDS.1890_CDS or Eggerthella_lenta_ATCC25559.CDS.3376_CDS or Eggerthella_lenta_ATCC25559.CDS.1587 or Eggerthella_lenta_ATCC25559.CDS.2812 or Eggerthella_lenta_ATCC25559.CDS.2812_CDS or Eggerthella_lenta_ATCC25559.CDS.3360 or Eggerthella_lenta_ATCC25559.CDS.3372 or Eggerthella_lenta_ATCC25559.CDS.2159_CDS or Eggerthella_lenta_ATCC25559.CDS.1268_CDS or Eggerthella_lenta_ATCC25559.CDS.989 or Eggerthella_lenta_ATCC25559.CDS.2159 or Eggerthella_lenta_ATCC25559.CDS.3381 or Eggerthella_lenta_ATCC25559.CDS.3188 or Eggerthella_lenta_ATCC25559.CDS.1022 or Eggerthella_lenta_ATCC25559.CDS.3188_CDS or Eggerthella_lenta_ATCC25559.CDS.2187_CDS or Eggerthella_lenta_ATCC25559.CDS.3371) | -
FDH2: formate dehydrogenase (quinone-8: 2 protons) | Formate [cytosol] + 3 H+ [cytosol] + Ubiquinone-8 [cytosol] → CO2 [cytosol] + 2 H+ [extracellular space] + Ubiquinol-8 [cytosol] | several | 1.2.2.1 | unknown genes and (Eggerthella_lenta_ATCC25559.CDS.1468_CDS or Eggerthella_lenta_ATCC25559.CDS.1468) and unknown gene and (Eggerthella_lenta_ATCC25559.CDS.2231 or Eggerthella_lenta_ATCC25559.CDS.2231_CDS) and unknown gene and (Eggerthella_lenta_ATCC25559.CDS.126_CDS or Eggerthella_lenta_ATCC25559.CDS.125 or Eggerthella_lenta_ATCC25559.CDS.125_CDS or Eggerthella_lenta_ATCC25559.CDS.126) | -
HYD1: hydrogenase (ubiquinone-8: 2 protons) | Hydrogen [cytosol] + 2 H+ [cytosol] + Ubiquinone-8 [cytosol] → 2 H+ [extracellular space] + Ubiquinol-8 [cytosol] | several | - | unknown genes and (Eggerthella_lenta_ATCC25559.CDS.2340 or Eggerthella_lenta_ATCC25559.CDS.2340_CDS) and unknown genes | -
NTRIR5: Cytochrome c nitrite reductase | 6 Ferricytochrome c + 2 H2O + Ammonium ⇌ 6 Ferrocytochrome C + 8 H+ + Nitrite | cytosol | - | Eggerthella_lenta_ATCC25559.CDS.1203_CDS or Eggerthella_lenta_ATCC25559.CDS.1203 | -
NTRIR2x: nitrite Reductase (NADH) | 5 H+ + 3 NADH + Nitrite → 2 H2O + 3 NAD+ + Ammonium | cytosol | 1.7.1.15, 1.7.1.4 | (Eggerthella_lenta_ATCC25559.CDS.3320_CDS or Eggerthella_lenta_ATCC25559.CDS.3320) and unknown genes | -
TMAOR1: Trimethylamine N-oxide reductase (menaquinol 8) | H+ + Menaquinol 8 + Trimethylamine N-oxide → H2O + Menaquinone 8 + trimethylamine | cytosol | - | (Eggerthella_lenta_ATCC25559.CDS.1906 or Eggerthella_lenta_ATCC25559.CDS.2186_CDS or Eggerthella_lenta_ATCC25559.CDS.986 or Eggerthella_lenta_ATCC25559.CDS.3310 or Eggerthella_lenta_ATCC25559.CDS.3098 or Eggerthella_lenta_ATCC25559.CDS.1589_CDS or Eggerthella_lenta_ATCC25559.CDS.2185 or Eggerthella_lenta_ATCC25559.CDS.1891 or Eggerthella_lenta_ATCC25559.CDS.2134 or Eggerthella_lenta_ATCC25559.CDS.3098_CDS or Eggerthella_lenta_ATCC25559.CDS.1906_CDS or Eggerthella_lenta_ATCC25559.CDS.2185_CDS or Eggerthella_lenta_ATCC25559.CDS.987_CDS or Eggerthella_lenta_ATCC25559.CDS.2186 or Eggerthella_lenta_ATCC25559.CDS.987 or Eggerthella_lenta_ATCC25559.CDS.127_CDS or Eggerthella_lenta_ATCC25559.CDS.2814 or Eggerthella_lenta_ATCC25559.CDS.2815 or Eggerthella_lenta_ATCC25559.CDS.2814_CDS or Eggerthella_lenta_ATCC25559.CDS.1891_CDS or Eggerthella_lenta_ATCC25559.CDS.127 or Eggerthella_lenta_ATCC25559.CDS.3310_CDS or Eggerthella_lenta_ATCC25559.CDS.986_CDS or Eggerthella_lenta_ATCC25559.CDS.1589 or Eggerthella_lenta_ATCC25559.CDS.2134_CDS or Eggerthella_lenta_ATCC25559.CDS.2815_CDS) and (Eggerthella_lenta_ATCC25559.CDS.1892_CDS or Eggerthella_lenta_ATCC25559.CDS.1590 or Eggerthella_lenta_ATCC25559.CDS.2816 or Eggerthella_lenta_ATCC25559.CDS.985_CDS or Eggerthella_lenta_ATCC25559.CDS.1590_CDS or Eggerthella_lenta_ATCC25559.CDS.985 or Eggerthella_lenta_ATCC25559.CDS.3311 or Eggerthella_lenta_ATCC25559.CDS.2135 or Eggerthella_lenta_ATCC25559.CDS.2184 or Eggerthella_lenta_ATCC25559.CDS.1892 or Eggerthella_lenta_ATCC25559.CDS.2816_CDS or Eggerthella_lenta_ATCC25559.CDS.2184_CDS or Eggerthella_lenta_ATCC25559.CDS.1907_CDS or Eggerthella_lenta_ATCC25559.CDS.1907 or Eggerthella_lenta_ATCC25559.CDS.2135_CDS or Eggerthella_lenta_ATCC25559.CDS.3311_CDS) and (Eggerthella_lenta_ATCC25559.CDS.989 or Eggerthella_lenta_ATCC25559.CDS.2159 or Eggerthella_lenta_ATCC25559.CDS.3381 or Eggerthella_lenta_ATCC25559.CDS.2187_CDS or Eggerthella_lenta_ATCC25559.CDS.3371 or Eggerthella_lenta_ATCC25559.CDS.3188 or Eggerthella_lenta_ATCC25559.CDS.1022 or Eggerthella_lenta_ATCC25559.CDS.3188_CDS or Eggerthella_lenta_ATCC25559.CDS.2779_CDS or Eggerthella_lenta_ATCC25559.CDS.1890_CDS or Eggerthella_lenta_ATCC25559.CDS.3376_CDS or Eggerthella_lenta_ATCC25559.CDS.1587_CDS or Eggerthella_lenta_ATCC25559.CDS.3360 or Eggerthella_lenta_ATCC25559.CDS.3372 or Eggerthella_lenta_ATCC25559.CDS.2159_CDS or Eggerthella_lenta_ATCC25559.CDS.1268_CDS or Eggerthella_lenta_ATCC25559.CDS.1587 or Eggerthella_lenta_ATCC25559.CDS.2812_CDS or Eggerthella_lenta_ATCC25559.CDS.2812 or Eggerthella_lenta_ATCC25559.CDS.2779 or Eggerthella_lenta_ATCC25559.CDS.1022_CDS or Eggerthella_lenta_ATCC25559.CDS.1268 or Eggerthella_lenta_ATCC25559.CDS.3376 or Eggerthella_lenta_ATCC25559.CDS.3372_CDS or Eggerthella_lenta_ATCC25559.CDS.3381_CDS or Eggerthella_lenta_ATCC25559.CDS.3371_CDS or Eggerthella_lenta_ATCC25559.CDS.2934_CDS or Eggerthella_lenta_ATCC25559.CDS.3360_CDS or Eggerthella_lenta_ATCC25559.CDS.3367 or Eggerthella_lenta_ATCC25559.CDS.2810_CDS or Eggerthella_lenta_ATCC25559.CDS.1890 or Eggerthella_lenta_ATCC25559.CDS.3377_CDS or Eggerthella_lenta_ATCC25559.CDS.2187 or Eggerthella_lenta_ATCC25559.CDS.2934 or Eggerthella_lenta_ATCC25559.CDS.989_CDS or Eggerthella_lenta_ATCC25559.CDS.3367_CDS or Eggerthella_lenta_ATCC25559.CDS.2810 or Eggerthella_lenta_ATCC25559.CDS.3377) | -
TMAOR2: Trimethylamine N-oxide reductase (demethylmenaquinol 8) | 2-Demethylmenaquinol 8 + H+ + Trimethylamine N-oxide → 2-Demethylmenaquinone 8 + H2O + trimethylamine | cytosol | - | (Eggerthella_lenta_ATCC25559.CDS.987 or Eggerthella_lenta_ATCC25559.CDS.127_CDS or Eggerthella_lenta_ATCC25559.CDS.2815 or Eggerthella_lenta_ATCC25559.CDS.2814 or Eggerthella_lenta_ATCC25559.CDS.2186 or Eggerthella_lenta_ATCC25559.CDS.986_CDS or Eggerthella_lenta_ATCC25559.CDS.1589 or Eggerthella_lenta_ATCC25559.CDS.2134_CDS or Eggerthella_lenta_ATCC25559.CDS.2815_CDS or Eggerthella_lenta_ATCC25559.CDS.1891_CDS or Eggerthella_lenta_ATCC25559.CDS.2814_CDS or Eggerthella_lenta_ATCC25559.CDS.127 or Eggerthella_lenta_ATCC25559.CDS.3310_CDS or Eggerthella_lenta_ATCC25559.CDS.3098 or Eggerthella_lenta_ATCC25559.CDS.3310 or Eggerthella_lenta_ATCC25559.CDS.1589_CDS or Eggerthella_lenta_ATCC25559.CDS.2134 or Eggerthella_lenta_ATCC25559.CDS.1891 or Eggerthella_lenta_ATCC25559.CDS.2185 or Eggerthella_lenta_ATCC25559.CDS.1906 or Eggerthella_lenta_ATCC25559.CDS.986 or Eggerthella_lenta_ATCC25559.CDS.2186_CDS or Eggerthella_lenta_ATCC25559.CDS.1906_CDS or Eggerthella_lenta_ATCC25559.CDS.987_CDS or Eggerthella_lenta_ATCC25559.CDS.2185_CDS or Eggerthella_lenta_ATCC25559.CDS.3098_CDS) and (Eggerthella_lenta_ATCC25559.CDS.2816_CDS or Eggerthella_lenta_ATCC25559.CDS.2184_CDS or Eggerthella_lenta_ATCC25559.CDS.1907_CDS or Eggerthella_lenta_ATCC25559.CDS.1907 or Eggerthella_lenta_ATCC25559.CDS.2135_CDS or Eggerthella_lenta_ATCC25559.CDS.3311_CDS or Eggerthella_lenta_ATCC25559.CDS.985 or Eggerthella_lenta_ATCC25559.CDS.3311 or Eggerthella_lenta_ATCC25559.CDS.2135 or Eggerthella_lenta_ATCC25559.CDS.2184 or Eggerthella_lenta_ATCC25559.CDS.1892 or Eggerthella_lenta_ATCC25559.CDS.2816 or Eggerthella_lenta_ATCC25559.CDS.985_CDS or Eggerthella_lenta_ATCC25559.CDS.1590_CDS or Eggerthella_lenta_ATCC25559.CDS.1892_CDS or Eggerthella_lenta_ATCC25559.CDS.1590) and (Eggerthella_lenta_ATCC25559.CDS.3371 or Eggerthella_lenta_ATCC25559.CDS.2187_CDS or Eggerthella_lenta_ATCC25559.CDS.3188_CDS or Eggerthella_lenta_ATCC25559.CDS.3188 or Eggerthella_lenta_ATCC25559.CDS.1022 or Eggerthella_lenta_ATCC25559.CDS.2159 or Eggerthella_lenta_ATCC25559.CDS.3381 or Eggerthella_lenta_ATCC25559.CDS.989 or Eggerthella_lenta_ATCC25559.CDS.1268_CDS or Eggerthella_lenta_ATCC25559.CDS.2159_CDS or Eggerthella_lenta_ATCC25559.CDS.3372 or Eggerthella_lenta_ATCC25559.CDS.3360 or Eggerthella_lenta_ATCC25559.CDS.2812_CDS or Eggerthella_lenta_ATCC25559.CDS.2812 or Eggerthella_lenta_ATCC25559.CDS.1587 or Eggerthella_lenta_ATCC25559.CDS.3376_CDS or Eggerthella_lenta_ATCC25559.CDS.1890_CDS or Eggerthella_lenta_ATCC25559.CDS.2779_CDS or Eggerthella_lenta_ATCC25559.CDS.1587_CDS or Eggerthella_lenta_ATCC25559.CDS.3381_CDS or Eggerthella_lenta_ATCC25559.CDS.3372_CDS or Eggerthella_lenta_ATCC25559.CDS.2934_CDS or Eggerthella_lenta_ATCC25559.CDS.3371_CDS or Eggerthella_lenta_ATCC25559.CDS.2779 or Eggerthella_lenta_ATCC25559.CDS.3376 or Eggerthella_lenta_ATCC25559.CDS.1268 or Eggerthella_lenta_ATCC25559.CDS.1022_CDS or Eggerthella_lenta_ATCC25559.CDS.2810 or Eggerthella_lenta_ATCC25559.CDS.3367_CDS or Eggerthella_lenta_ATCC25559.CDS.3377 or Eggerthella_lenta_ATCC25559.CDS.3377_CDS or Eggerthella_lenta_ATCC25559.CDS.1890 or Eggerthella_lenta_ATCC25559.CDS.2810_CDS or Eggerthella_lenta_ATCC25559.CDS.3367 or Eggerthella_lenta_ATCC25559.CDS.3360_CDS or Eggerthella_lenta_ATCC25559.CDS.989_CDS or Eggerthella_lenta_ATCC25559.CDS.2934 or Eggerthella_lenta_ATCC25559.CDS.2187) | -
5mta_t2r | 5-Methylthioadenosine [cytosol] ⇌ 5-Methylthioadenosine [extracellular space] | several | - | - | -
acglu_t2r | N-acetyl-L-glutamate(2-) [cytosol] ⇌ N-Acetyl-L-glutamate [extracellular space] | several | - | - | -
acorn_t2r | N(2)-acetyl-L-ornithine [cytosol] ⇌ N2-Acetyl-L-ornithine [extracellular space] | several | - | - | -
ade_t2r | Adenine [cytosol] ⇌ Adenine [extracellular space] | several | - | - | -
agm_t2r | agmatinium(2+) [cytosol] ⇌ Agmatine [extracellular space] | several | - | - | -
citr_L_t2r | L-citrulline [cytosol] ⇌ L-Citrulline [extracellular space] | several | - | - | -
dgmp_t2r | dGMP [cytosol] ⇌ DGMP C10H12N5O7P [extracellular space] | several | - | - | -
dgsn_t2r | Deoxyguanosine [cytosol] ⇌ Deoxyguanosine [extracellular space] | several | - | - | -
dmso_t2r | Dimethyl sulfoxide [cytosol] ⇌ Dimethyl sulfoxide [extracellular space] | several | - | - | -
duri_t2r | Deoxyuridine [cytosol] ⇌ Deoxyuridine [extracellular space] | several | - | - | -
g3pc_t2r | sn-Glycero-3-phosphocholine [cytosol] ⇌ Sn-Glycero-3-phosphocholine [extracellular space] | several | - | - | -
gly_t2r | Glycine [cytosol] ⇌ Glycine [extracellular space] | several | - | - | -
gsn_t2r | Guanosine [cytosol] ⇌ Guanosine [extracellular space] | several | - | - | -
gua_t2r | Guanine [cytosol] ⇌ Guanine [extracellular space] | several | - | - | -
his_L_t2r | L-histidine [cytosol] ⇌ L-Histidine [extracellular space] | several | - | - | -
im4ac_t2r | imidazol-4-ylacetate [cytosol] ⇌ Imidazole-4-acetate [extracellular space] | several | - | - | -
ind3ac_t2r | indole-3-acetate [cytosol] ⇌ Indole 3 acetate C10H8NO2 [extracellular space] | several | - | - | -
ins_t2r | Inosine [cytosol] ⇌ Inosine [extracellular space] | several | - | - | -
lys_L_t2r | L-lysine [cytosol] ⇌ L-Lysine [extracellular space] | several | - | - | -
ncam_t2r | Nicotinamide [cytosol] ⇌ Nicotinamide [extracellular space] | several | - | - | -
orot_t2r | Orotate [cytosol] ⇌ Orotate C5H3N2O4 [extracellular space] | several | - | - | -
rnam_t2r | N-Ribosylnicotinamide [cytosol] ⇌ N Ribosylnicotinamide C11H15N2O5 [extracellular space] | several | - | - | -
thymd_t2r | Thymidine [cytosol] ⇌ Thymidine C10H14N2O5 [extracellular space] | several | - | - | -
tym_t2r | tyraminium [cytosol] ⇌ Tyramine [extracellular space] | several | - | - | -
uri_t2r | Uridine [cytosol] ⇌ Uridine [extracellular space] | several | - | - | -
nad_t2r | H+ [cytosol] + NAD+ [cytosol] ⇌ H+ [extracellular space] + NAD+ [extracellular space] | several | - | - | -
4abz_t2r | 4-Aminobenzoate [cytosol] + H+ [cytosol] ⇌ H+ [extracellular space] + 4-Aminobenzoate [extracellular space] | several | - | - | -
ptrc_t2r | H+ [cytosol] + Putrescine [cytosol] ⇌ H+ [extracellular space] + Putrescine [extracellular space] | several | - | - | -

Genes: Eggerthella_lenta_ATCC25559.CDS.2102, Eggerthella_lenta_ATCC25559.CDS.2102_CDS, Eggerthella_lenta_ATCC25559.CDS.2103_CDS, Eggerthella_lenta_ATCC25559.CDS.2103, Eggerthella_lenta_ATCC25559.CDS.2099, Eggerthella_lenta_ATCC25559.CDS.2099_CDS, Eggerthella_lenta_ATCC25559.CDS.2100, Eggerthella_lenta_ATCC25559.CDS.2100_CDS, Eggerthella_lenta_ATCC25559.CDS.2101_CDS, Eggerthella_lenta_ATCC25559.CDS.2101, Eggerthella_lenta_ATCC25559.CDS.2340_CDS, Eggerthella_lenta_ATCC25559.CDS.2340, Eggerthella_lenta_ATCC25559.CDS.2339_CDS, Eggerthella_lenta_ATCC25559.CDS.2339, Eggerthella_lenta_ATCC25559.CDS.1799, Eggerthella_lenta_ATCC25559.CDS.1799_CDS, Eggerthella_lenta_ATCC25559.CDS.487, Eggerthella_lenta_ATCC25559.CDS.886_CDS, Eggerthella_lenta_ATCC25559.CDS.879, Eggerthella_lenta_ATCC25559.CDS.487_CDS, Eggerthella_lenta_ATCC25559.CDS.879_CDS, Eggerthella_lenta_ATCC25559.CDS.886, Eggerthella_lenta_ATCC25559.CDS.880_CDS, Eggerthella_lenta_ATCC25559.CDS.1800, Eggerthella_lenta_ATCC25559.CDS.488, Eggerthella_lenta_ATCC25559.CDS.488_CDS, Eggerthella_lenta_ATCC25559.CDS.1794_CDS, Eggerthella_lenta_ATCC25559.CDS.880, Eggerthella_lenta_ATCC25559.CDS.1794, Eggerthella_lenta_ATCC25559.CDS.869, Eggerthella_lenta_ATCC25559.CDS.1800_CDS, Eggerthella_lenta_ATCC25559.CDS.869_CDS, Eggerthella_lenta_ATCC25559.CDS.3381, Eggerthella_lenta_ATCC25559.CDS.2159, Eggerthella_lenta_ATCC25559.CDS.989, Eggerthella_lenta_ATCC25559.CDS.3371, Eggerthella_lenta_ATCC25559.CDS.2187_CDS, Eggerthella_lenta_ATCC25559.CDS.3188_CDS, Eggerthella_lenta_ATCC25559.CDS.3188, Eggerthella_lenta_ATCC25559.CDS.1022, Eggerthella_lenta_ATCC25559.CDS.3376_CDS, Eggerthella_lenta_ATCC25559.CDS.1890_CDS, Eggerthella_lenta_ATCC25559.CDS.2779_CDS, Eggerthella_lenta_ATCC25559.CDS.1587_CDS, Eggerthella_lenta_ATCC25559.CDS.1268_CDS, Eggerthella_lenta_ATCC25559.CDS.2159_CDS, Eggerthella_lenta_ATCC25559.CDS.3372, Eggerthella_lenta_ATCC25559.CDS.3360, Eggerthella_lenta_ATCC25559.CDS.2812_CDS, Eggerthella_lenta_ATCC25559.CDS.2812, Eggerthella_lenta_ATCC25559.CDS.1587, Eggerthella_lenta_ATCC25559.CDS.2779, Eggerthella_lenta_ATCC25559.CDS.3376, Eggerthella_lenta_ATCC25559.CDS.1268, Eggerthella_lenta_ATCC25559.CDS.1022_CDS, Eggerthella_lenta_ATCC25559.CDS.3381_CDS, Eggerthella_lenta_ATCC25559.CDS.3372_CDS, Eggerthella_lenta_ATCC25559.CDS.2934_CDS, Eggerthella_lenta_ATCC25559.CDS.3371_CDS, Eggerthella_lenta_ATCC25559.CDS.3377_CDS, Eggerthella_lenta_ATCC25559.CDS.1890, Eggerthella_lenta_ATCC25559.CDS.2810_CDS, Eggerthella_lenta_ATCC25559.CDS.3360_CDS, Eggerthella_lenta_ATCC25559.CDS.3367, Eggerthella_lenta_ATCC25559.CDS.989_CDS, Eggerthella_lenta_ATCC25559.CDS.2934, Eggerthella_lenta_ATCC25559.CDS.2187, Eggerthella_lenta_ATCC25559.CDS.2810, Eggerthella_lenta_ATCC25559.CDS.3367_CDS, Eggerthella_lenta_ATCC25559.CDS.3377, Eggerthella_lenta_ATCC25559.CDS.3311_CDS, Eggerthella_lenta_ATCC25559.CDS.2135_CDS, Eggerthella_lenta_ATCC25559.CDS.1907, Eggerthella_lenta_ATCC25559.CDS.1907_CDS, Eggerthella_lenta_ATCC25559.CDS.2184_CDS, Eggerthella_lenta_ATCC25559.CDS.2816_CDS, Eggerthella_lenta_ATCC25559.CDS.1892, Eggerthella_lenta_ATCC25559.CDS.2184, Eggerthella_lenta_ATCC25559.CDS.2135, Eggerthella_lenta_ATCC25559.CDS.3311, Eggerthella_lenta_ATCC25559.CDS.985, Eggerthella_lenta_ATCC25559.CDS.1590_CDS, Eggerthella_lenta_ATCC25559.CDS.985_CDS, Eggerthella_lenta_ATCC25559.CDS.2816, Eggerthella_lenta_ATCC25559.CDS.1590, Eggerthella_lenta_ATCC25559.CDS.1892_CDS, Eggerthella_lenta_ATCC25559.CDS.1589_CDS, Eggerthella_lenta_ATCC25559.CDS.1891, Eggerthella_lenta_ATCC25559.CDS.2134, Eggerthella_lenta_ATCC25559.CDS.2185, Eggerthella_lenta_ATCC25559.CDS.3098, Eggerthella_lenta_ATCC25559.CDS.3310, Eggerthella_lenta_ATCC25559.CDS.986, Eggerthella_lenta_ATCC25559.CDS.2186_CDS, Eggerthella_lenta_ATCC25559.CDS.1906, Eggerthella_lenta_ATCC25559.CDS.2185_CDS, Eggerthella_lenta_ATCC25559.CDS.987_CDS, Eggerthella_lenta_ATCC25559.CDS.1906_CDS, Eggerthella_lenta_ATCC25559.CDS.3098_CDS, Eggerthella_lenta_ATCC25559.CDS.2815, Eggerthella_lenta_ATCC25559.CDS.2814, Eggerthella_lenta_ATCC25559.CDS.987, Eggerthella_lenta_ATCC25559.CDS.127_CDS, Eggerthella_lenta_ATCC25559.CDS.2186, Eggerthella_lenta_ATCC25559.CDS.2134_CDS, Eggerthella_lenta_ATCC25559.CDS.2815_CDS, Eggerthella_lenta_ATCC25559.CDS.986_CDS, Eggerthella_lenta_ATCC25559.CDS.1589, Eggerthella_lenta_ATCC25559.CDS.2814_CDS, Eggerthella_lenta_ATCC25559.CDS.1891_CDS, Eggerthella_lenta_ATCC25559.CDS.127, Eggerthella_lenta_ATCC25559.CDS.3310_CDS, Eggerthella_lenta_ATCC25559.CDS.1468_CDS, Eggerthella_lenta_ATCC25559.CDS.1468, Eggerthella_lenta_ATCC25559.CDS.2231, Eggerthella_lenta_ATCC25559.CDS.2231_CDS, Eggerthella_lenta_ATCC25559.CDS.126_CDS, Eggerthella_lenta_ATCC25559.CDS.125, Eggerthella_lenta_ATCC25559.CDS.125_CDS, Eggerthella_lenta_ATCC25559.CDS.126, Eggerthella_lenta_ATCC25559.CDS.3320_CDS, Eggerthella_lenta_ATCC25559.CDS.3320, Eggerthella_lenta_ATCC25559.CDS.1203_CDS, Eggerthella_lenta_ATCC25559.CDS.1203